filtered-Reactions.tbl (DriesClose/Validation-PaRMMoSaHN): m-cresol degradation
Organism: an organism or community that the file does not name
8 reactions and 5 genes.

1. 4-Hydroxybenzaldehyde:NADP+ oxidoreductase, EC 1.2.1.7
   H2O + NADP + p-Hydroxybenzaldehyde <=> 2 H+ + NADPH + 4-Hydroxybenzoate  (cytosol)
   Genes: HFBJIN_10130

2. benzaldehyde:NADP+ oxidoreductase, EC 1.2.1.7
   H2O + NADP + Benzaldehyde <=> 2 H+ + NADPH + Benzoate  (cytosol)
   Genes: HFBJIN_10130

3. p-Methylbenzaldehyde:NADP+ oxidoreductase, EC 1.2.1.7
   H2O + NADP + p-Tolualdehyde <=> 2 H+ + NADPH + Toluate  (cytosol)
   Genes: HFBJIN_04055 or HFBJIN_10130 or HFBJIN_11770 or HFBJIN_13430 or HFBJIN_25270

4. Benzaldehyde dehydrogenase, EC 1.2.1.7
   H2O + NAD + p-Tolualdehyde <=> 2 H+ + NADH + Toluate  (cytosol)
   Genes: HFBJIN_10130

5. rxn03934, EC 1.2.1.7
   H2O + NADP + o-Tolualdehyde <=> 2 H+ + NADPH + o-Toluate  (cytosol)
   Genes: HFBJIN_04055 or HFBJIN_10130 or HFBJIN_11770 or HFBJIN_13430 or HFBJIN_25270

6. rxn03935, EC 1.2.1.7
   H2O + NADP + m-Tolualdehyde <=> 2 H+ + NADPH + m-toluate  (cytosol)
   Genes: HFBJIN_04055 or HFBJIN_10130 or HFBJIN_11770 or HFBJIN_13430 or HFBJIN_25270

7. Benzaldehyde dehydrogenase, EC 1.2.1.7
   H2O + NAD + m-Tolualdehyde <=> 2 H+ + NADH + m-toluate  (cytosol)
   Genes: HFBJIN_10130

8. 3-hydroxybenzaldehyde:NADP+ oxidoreductase, EC 1.2.1.7
   H2O + NADP + 3-Hydroxybenzaldehyde <=> 2 H+ + NADPH + 3-Hydroxybenzoate  (cytosol)
   Genes: HFBJIN_10130

Genes: HFBJIN_10130, HFBJIN_04055, HFBJIN_11770, HFBJIN_13430, HFBJIN_25270